Glycerophospholipid metabolism in Agrobacterium fabrum str. C58
Subsystem of KBase model GCF_000092025.1, a genome-scale metabolic model of Agrobacterium fabrum str. C58. It holds 104 reactions and 21 genes.
The model file names no subsystems; reactions are grouped by the subsystem or pathway that their identifiers have in BiGG, VMH, KEGG or MetaCyc, so a group may be only a fragment of its pathway.

1. Lysophospholipase L1 (2-acylglycerophosphoethanolamine, n-C16:1) (periplasm) (rxn08807_c0), EC 3.1.1.5
   H2O + 1-Acyl-sn-glycero-3-phosphoethanolamine hexadec-9-enoyl ⇌ H+ + Glycerophosphoethanolamine + hexadecenoate  (cytosol)
   Genes: ATU_RS10380 [Atu2126] or ATU_RS18095 [Atu3886]

2. Lysophospholipase L2 (2-acylglycerophosphoethanolamine, n-C12:0) (rxn08838_c0), EC 3.1.1.5
   H2O + 2-Acyl-sn-glycero-3-phosphoethanolamine dodecanoyl ⇌ H+ + Glycerophosphoethanolamine + ddca  (cytosol)
   Genes: ATU_RS10380 [Atu2126] or ATU_RS18095 [Atu3886]

3. Lysophospholipase L1 (2-acylglycerophosphoethanolamine, n-C18:1) (periplasm) (rxn08809_c0), EC 3.1.1.5
   H2O + L-2-Lysophosphatidylethanolamine ⇌ H+ + Glycerophosphoethanolamine + octadecenoate  (cytosol)
   Genes: ATU_RS10380 [Atu2126] or ATU_RS18095 [Atu3886]

4. Lysophospholipase L2 (2-acylglycerophosphoethanolamine, n-C16:0) (rxn08841_c0), EC 3.1.1.5
   H2O + 2-Acyl-sn-glycero-3-phosphoethanolamine (n-C16:0) ⇌ H+ + Palmitate + Glycerophosphoethanolamine  (cytosol)
   Genes: ATU_RS10380 [Atu2126] or ATU_RS18095 [Atu3886]

5. Lysophospholipase L1 (2-acylglycerophosphotidate, n-C16:0) (periplasm) (rxn08799_c0), EC 3.1.1.5
   H2O + 1-hexadecanoyl-sn-glycerol 3-phosphate ⇌ 2 H+ + Glycerol-3-phosphate + Palmitate  (cytosol)
   Genes: ATU_RS10380 [Atu2126] or ATU_RS18095 [Atu3886]

6. Lysophospholipase L2 (2-acylglycerophosphotidate, n-C12:0) (rxn08817_c0), EC 3.1.1.5
   H2O + 2-dodecanoyl-sn-glycerol 3-phosphate ⇌ 2 H+ + Glycerol-3-phosphate + ddca  (cytosol)
   Genes: ATU_RS10380 [Atu2126] or ATU_RS18095 [Atu3886]

7. Lysophospholipase L1 (2-acylglycerophosphotidate, n-C12:0) (periplasm) (rxn08796_c0), EC 3.1.1.5
   H2O + 1-dodecanoyl-sn-glycerol 3-phosphate ⇌ H+ + Glycerol-3-phosphate + ddca  (cytosol)
   Genes: ATU_RS10380 [Atu2126] or ATU_RS18095 [Atu3886]

8. Lysophospholipase L2 (2-acylglycerophosphotidate, n-C18:1) (rxn08823_c0), EC 3.1.1.5
   H2O + 2-octadec-11-enoyl-sn-glycerol 3-phosphate ⇌ 2 H+ + Glycerol-3-phosphate + octadecenoate  (cytosol)
   Genes: ATU_RS10380 [Atu2126] or ATU_RS18095 [Atu3886]

9. Lysophospholipase L1 (2-acylglycerophosphotidate, n-C18:1) (periplasm) (rxn08802_c0), EC 3.1.1.5
   H2O + 1-octadec-11-enoyl-sn-glycerol 3-phosphate ⇌ 2 H+ + Glycerol-3-phosphate + octadecenoate  (cytosol)
   Genes: ATU_RS10380 [Atu2126] or ATU_RS18095 [Atu3886]

10. sn-Glycerol-3-phosphate:NADP+ 2-oxidoreductase (rxn00612_c0), EC 1.1.1.94
   NADP + Glycerol-3-phosphate ⇌ NADPH + H+ + Glycerone-phosphate  (cytosol)
   Genes: ATU_RS12900 [Atu2650]

11. sn-Glycerol-3-phosphate:NAD+ 2-oxidoreductase (rxn00611_c0), EC 1.1.1.8, 1.1.1.94
   NAD + Glycerol-3-phosphate ⇌ NADH + H+ + Glycerone-phosphate  (cytosol)
   Genes: ATU_RS12900 [Atu2650]

12. sn-Glycerol-3-phosphate:(acceptor) 2-oxidoreductase (rxn00616_c0), EC 1.1.5.3, 1.1.99.5
   FAD + H+ + Glycerol-3-phosphate ⇌ Glycerone-phosphate + FADH2  (cytosol)
   Genes: ATU_RS18155 [Atu3897] and ATU_RS16595 [Atu3578]

13. glycerol-3-phosphate acyltransferase (C18:0) (rxn08551_c0), EC 2.3.1.15
   H+ + Glycerol-3-phosphate + Octadecanoyl-ACP → ACP + 1-octadecanoyl-sn-glycerol 3-phosphate  (cytosol)
   Genes: plsY [Atu1306] and plsX [Atu1178]

14. Lysophospholipase L1 (2-acylglycerophosphotidate, n-C18:0) (periplasm) (rxn08801_c0), EC 3.1.1.5
   H2O + 1-octadecanoyl-sn-glycerol 3-phosphate ⇌ H+ + Glycerol-3-phosphate + ocdca  (cytosol)
   Genes: ATU_RS10380 [Atu2126] or ATU_RS18095 [Atu3886]

15. Phosphatidylglycerol synthase (n-C16:0) (rxn09111_c0), EC 2.7.8.5
   Glycerol-3-phosphate + CDP-1,2-dihexadecanoylglycerol ⇌ CMP + Phosphatidylglycerophosphate dihexadecanoyl  (cytosol)
   Genes: pgsA [Atu1128]

16. phosphatidylglycerol phosphate phosphatase (n-C16:0) (rxn09104_c0), EC 3.1.3.27
   H2O + Phosphatidylglycerophosphate dihexadecanoyl → Phosphate + H+ + Phosphatidylglycerol dihexadecanoyl  (cytosol)
   Genes: ATU_RS12710 [Atu2611]

17. Phosphatidylglycerol synthase (n-C18:1) (rxn09114_c0), EC 2.7.8.5
   Glycerol-3-phosphate + CDP-1,2-dioctadec-11-enoylglycerol ⇌ CMP + Phosphatidylglycerophosphate dioctadec-11-enoyl  (cytosol)
   Genes: pgsA [Atu1128]

18. phosphatidylglycerol phosphate phosphatase (n-C18:1) (rxn09107_c0), EC 3.1.3.27
   H2O + Phosphatidylglycerophosphate dioctadec-11-enoyl → Phosphate + H+ + Phosphatidylglycerol dioctadec-11-enoyl  (cytosol)
   Genes: ATU_RS12710 [Atu2611]

19. Lysophospholipase L2 (2-acylglycerophosphotidate, n-C18:0) (rxn08822_c0), EC 3.1.1.5
   H2O + 2-octadecanoyl-sn-glycerol 3-phosphate ⇌ 2 H+ + Glycerol-3-phosphate + ocdca  (cytosol)
   Genes: ATU_RS10380 [Atu2126] or ATU_RS18095 [Atu3886]

20. Lysophospholipase L2 (2-acylglycerophosphotidate, n-C16:1) (rxn08821_c0), EC 3.1.1.5
   H2O + 2-hexadec-9-enoyl-sn-glycerol 3-phosphate ⇌ 2 H+ + Glycerol-3-phosphate + hexadecenoate  (cytosol)
   Genes: ATU_RS10380 [Atu2126] or ATU_RS18095 [Atu3886]

21. glycerol-3-phosphate acyltransferase (C12:0) (rxn08546_c0), EC 2.3.1.15
   Glycerol-3-phosphate + Dodecanoyl-ACP → ACP + 1-dodecanoyl-sn-glycerol 3-phosphate  (cytosol)
   Genes: plsY [Atu1306] and plsX [Atu1178]

22. 1-tetradecanoyl-sn-glycerol 3-phosphate O-acyltransferase (n-C12:0) (rxn08083_c0), EC 2.3.1.51
   H+ + Dodecanoyl-ACP + 1-dodecanoyl-sn-glycerol 3-phosphate → ACP + 1,2-didodecanoyl-sn-glycerol 3-phosphate  (cytosol)
   Genes: olsA [Atu0355] and ATU_RS16750 [Atu3609]

23. CDP-diacylglycerol synthetase (n-C12:0) (rxn08306_c0), EC 2.7.7.41
   CTP + 1,2-didodecanoyl-sn-glycerol 3-phosphate ⇌ PPi + H+ + CDP-1,2-didodecanoylglycerol  (cytosol)
   Genes: ATU_RS06805 [Atu1379]

24. Phosphatidylserine syntase (n-C12:0) (rxn09205_c0), EC 2.7.8.8
   L-Serine + CDP-1,2-didodecanoylglycerol → CMP + 2 H+ + phosphatidylserine didodecanoyl  (cytosol)
   Genes: pssA [Atu1062]

25. Phosphatidylserine decarboxylase (n-C12:0) (rxn09197_c0), EC 4.1.1.65
   2 H+ + phosphatidylserine didodecanoyl ⇌ CO2 + phosphatidylethanolamine didodecanoyl  (cytosol)
   Genes: ATU_RS05265 [Atu1063]

26. Phosphatidylglycerol synthase (n-C12:0) (rxn09108_c0), EC 2.7.8.5
   Glycerol-3-phosphate + CDP-1,2-didodecanoylglycerol ⇌ CMP + Phosphatidylglycerophosphate didodecanoyl  (cytosol)
   Genes: pgsA [Atu1128]

27. phosphatidylglycerol phosphate phosphatase (n-C14:0) (rxn09101_c0), EC 3.1.3.27
   H2O + Phosphatidylglycerophosphate didodecanoyl → Phosphate + H+ + Phosphatidylglycerol didodecanoyl  (cytosol)
   Genes: ATU_RS12710 [Atu2611]

28. diacylglycerol kinase (n-C12:0) (rxn08294_c0), EC 2.7.1.107
   ATP + 1,2-Diacyl-sn-glycerol didodecanoyl ⇌ ADP + 1,2-didodecanoyl-sn-glycerol 3-phosphate  (cytosol)
   Genes: ATU_RS09235 [Atu1889]

29. Phosphatidylglycerol synthase (n-C18:0) (rxn09113_c0), EC 2.7.8.5
   Glycerol-3-phosphate + CDP-1,2-dioctadecanoylglycerol ⇌ CMP + Phosphatidylglycerophosphate dioctadecanoyl  (cytosol)
   Genes: pgsA [Atu1128]

30. phosphatidylglycerol phosphate phosphatase (n-C18:0) (rxn09106_c0), EC 3.1.3.27
   H2O + Phosphatidylglycerophosphate dioctadecanoyl → Phosphate + H+ + Phosphatidylglycerol dioctadecanoyl  (cytosol)
   Genes: ATU_RS12710 [Atu2611]

31. Lysophospholipase L2 (2-acylglycerophosphotidate, n-C16:0) (rxn08820_c0), EC 3.1.1.5
   H2O + 2-hexadecanoyl-sn-glycerol 3-phosphate ⇌ 2 H+ + Glycerol-3-phosphate + Palmitate  (cytosol)
   Genes: ATU_RS10380 [Atu2126] or ATU_RS18095 [Atu3886]

32. glycerol-3-phosphate acyltransferase (C14:0) (rxn08547_c0), EC 2.3.1.15
   Glycerol-3-phosphate + Myristoyl-ACP → ACP + 1-tetradecanoyl-sn-glycerol 3-phosphate  (cytosol)
   Genes: plsY [Atu1306] and plsX [Atu1178]

33. 1-tetradecanoyl-sn-glycerol 3-phosphate O-acyltransferase (n-C14:0) (rxn08084_c0), EC 2.3.1.51
   H+ + Myristoyl-ACP + 1-tetradecanoyl-sn-glycerol 3-phosphate → ACP + 1,2-ditetradecanoyl-sn-glycerol 3-phosphate  (cytosol)
   Genes: olsA [Atu0355] and ATU_RS16750 [Atu3609]

34. CDP-diacylglycerol synthetase (n-C14:0) (rxn08307_c0), EC 2.7.7.41
   CTP + 1,2-ditetradecanoyl-sn-glycerol 3-phosphate ⇌ PPi + H+ + CDP-1,2-ditetradecanoylglycerol  (cytosol)
   Genes: ATU_RS06805 [Atu1379]

35. Phosphatidylserine syntase (n-C14:0) (rxn09206_c0), EC 2.7.8.8
   L-Serine + CDP-1,2-ditetradecanoylglycerol → CMP + 2 H+ + phosphatidylserine ditetradecanoyl  (cytosol)
   Genes: pssA [Atu1062]

36. Phosphatidylserine decarboxylase (n-C14:0) (rxn09198_c0), EC 4.1.1.65
   2 H+ + phosphatidylserine ditetradecanoyl ⇌ CO2 + phosphatidylethanolamine ditetradecanoyl  (cytosol)
   Genes: ATU_RS05265 [Atu1063]

37. Phosphatidylglycerol synthase (n-C14:0) (rxn09109_c0), EC 2.7.8.5
   Glycerol-3-phosphate + CDP-1,2-ditetradecanoylglycerol ⇌ CMP + Phosphatidylglycerophosphate ditetradecanoyl  (cytosol)
   Genes: pgsA [Atu1128]

38. phosphatidylglycerol phosphate phosphatase (n-C14:0) (rxn09102_c0), EC 3.1.3.27
   H2O + Phosphatidylglycerophosphate ditetradecanoyl → Phosphate + H+ + Phosphatidylglycerol ditetradecanoyl  (cytosol)
   Genes: ATU_RS12710 [Atu2611]

39. diacylglycerol kinase (n-C14:0) (rxn08295_c0), EC 2.7.1.107
   ATP + 1,2-Diacyl-sn-glycerol ditetradecanoyl ⇌ ADP + 1,2-ditetradecanoyl-sn-glycerol 3-phosphate  (cytosol)
   Genes: ATU_RS09235 [Atu1889]

40. Lysophospholipase L1 (2-acylglycerophosphotidate, n-C14:0) (periplasm) (rxn08797_c0), EC 3.1.1.5
   H2O + 1-tetradecanoyl-sn-glycerol 3-phosphate ⇌ H+ + Glycerol-3-phosphate + Myristic acid  (cytosol)
   Genes: ATU_RS10380 [Atu2126] or ATU_RS18095 [Atu3886]

41. glycerol-3-phosphate acyltransferase (C18:1) (rxn08552_c0), EC 2.3.1.15
   2 H+ + Glycerol-3-phosphate + Octadecenoyl-ACP → ACP + 1-octadec-11-enoyl-sn-glycerol 3-phosphate  (cytosol)
   Genes: plsY [Atu1306] and plsX [Atu1178]

42. 1-octadec-7-enoyl-sn-glycerol 3-phosphate O-acyltransferase (n-C18:1) (rxn08089_c0), EC 2.3.1.51
   H+ + Octadecenoyl-ACP + 1-octadec-11-enoyl-sn-glycerol 3-phosphate → ACP + 1,2-dioctadec-11-enoyl-sn-glycerol 3-phosphate  (cytosol)
   Genes: olsA [Atu0355] and ATU_RS16750 [Atu3609]

43. diacylglycerol kinase (n-C18:1) (rxn08300_c0), EC 2.7.1.107
   ATP + 1,2-Diacyl-sn-glycerol dioctadec-11-enoyl ⇌ ADP + 1,2-dioctadec-11-enoyl-sn-glycerol 3-phosphate  (cytosol)
   Genes: ATU_RS09235 [Atu1889]

44. CDP-diacylglycerol synthetase (n-C18:1) (rxn08312_c0), EC 2.7.7.41
   CTP + 1,2-dioctadec-11-enoyl-sn-glycerol 3-phosphate ⇌ PPi + H+ + CDP-1,2-dioctadec-11-enoylglycerol  (cytosol)
   Genes: ATU_RS06805 [Atu1379]

45. Phosphatidylserine syntase (n-C18:1) (rxn09211_c0), EC 2.7.8.8
   L-Serine + CDP-1,2-dioctadec-11-enoylglycerol → CMP + 2 H+ + phosphatidylserine dioctadec-11-enoyl  (cytosol)
   Genes: pssA [Atu1062]

46. Phosphatidylserine decarboxylase (n-C18:1) (rxn09203_c0), EC 4.1.1.65
   2 H+ + phosphatidylserine dioctadec-11-enoyl ⇌ CO2 + phosphatidylethanolamine dioctadec-11-enoyl  (cytosol)
   Genes: ATU_RS05265 [Atu1063]

47. Phosphatidylglycerol synthase (n-C14:1) (rxn09110_c0), EC 2.7.8.5
   Glycerol-3-phosphate + CDP-1,2-ditetradec-7-enoylglycerol ⇌ CMP + Phosphatidylglycerophosphate ditetradec-7-enoyl  (cytosol)
   Genes: pgsA [Atu1128]

48. phosphatidylglycerol phosphate phosphatase (n-C14:1) (rxn09103_c0), EC 3.1.3.27
   H2O + Phosphatidylglycerophosphate ditetradec-7-enoyl → Phosphate + H+ + Phosphatidylglycerol ditetradec-7-enoyl  (cytosol)
   Genes: ATU_RS12710 [Atu2611]

49. Lysophospholipase L2 (2-acylglycerophosphotidate, n-C14:0) (rxn08818_c0), EC 3.1.1.5
   H2O + 2-tetradecanoyl-sn-glycerol 3-phosphate ⇌ 2 H+ + Glycerol-3-phosphate + Myristic acid  (cytosol)
   Genes: ATU_RS10380 [Atu2126] or ATU_RS18095 [Atu3886]

50. glycerol-3-phosphate acyltransferase (C14:1) (rxn08548_c0), EC 2.3.1.15
   2 H+ + Glycerol-3-phosphate + Tetradecenoyl-ACP → ACP + 1-tetradec-7-enoyl-sn-glycerol 3-phosphate  (cytosol)
   Genes: plsY [Atu1306] and plsX [Atu1178]

51. Lysophospholipase L1 (2-acylglycerophosphotidate, n-C14:1) (periplasm) (rxn08798_c0), EC 3.1.1.5
   H2O + 1-tetradec-7-enoyl-sn-glycerol 3-phosphate → 2 H+ + Glycerol-3-phosphate + tetradecenoate  (cytosol)
   Genes: ATU_RS10380 [Atu2126] or ATU_RS18095 [Atu3886]

52. glycerol-3-phosphate acyltransferase (C16:1) (rxn08550_c0), EC 2.3.1.15
   2 H+ + Glycerol-3-phosphate + Hexadecenoyl-ACP → ACP + 1-hexadec-9-enoyl-sn-glycerol 3-phosphate  (cytosol)
   Genes: plsY [Atu1306] and plsX [Atu1178]

53. 1-hexadec-7-enoyl-sn-glycerol 3-phosphate O-acyltransferase (n-C16:1) (rxn08087_c0), EC 2.3.1.51
   H+ + Hexadecenoyl-ACP + 1-hexadec-9-enoyl-sn-glycerol 3-phosphate → ACP + 1,2-dihexadec-9-enoyl-sn-glycerol 3-phosphate  (cytosol)
   Genes: olsA [Atu0355] and ATU_RS16750 [Atu3609]

54. CDP-diacylglycerol synthetase (n-C16:1) (rxn08310_c0), EC 2.7.7.41
   CTP + 1,2-dihexadec-9-enoyl-sn-glycerol 3-phosphate ⇌ PPi + H+ + CDP-1,2-dihexadec-9-enoylglycerol  (cytosol)
   Genes: ATU_RS06805 [Atu1379]

55. Phosphatidylserine syntase (n-C16:1) (rxn09209_c0), EC 2.7.8.8
   L-Serine + CDP-1,2-dihexadec-9-enoylglycerol → CMP + 2 H+ + phosphatidylserine dihexadec-9-enoyl  (cytosol)
   Genes: pssA [Atu1062]

56. Phosphatidylserine decarboxylase (n-C16:1) (rxn09201_c0), EC 4.1.1.65
   2 H+ + phosphatidylserine dihexadec-9-enoyl ⇌ CO2 + phosphatidylethanolamine dihexadec-9enoyl  (cytosol)
   Genes: ATU_RS05265 [Atu1063]

57. Phosphatidylglycerol synthase (n-C16:1) (rxn09112_c0), EC 2.7.8.5
   Glycerol-3-phosphate + CDP-1,2-dihexadec-9-enoylglycerol ⇌ CMP + Phosphatidylglycerophosphate dihexadec-9-enoyl  (cytosol)
   Genes: pgsA [Atu1128]

58. phosphatidylglycerol phosphate phosphatase (n-C16:1) (rxn09105_c0), EC 3.1.3.27
   H2O + Phosphatidylglycerophosphate dihexadec-9-enoyl → Phosphate + H+ + Phosphatidylglycerol dihexadec-9-enoyl  (cytosol)
   Genes: ATU_RS12710 [Atu2611]

59. diacylglycerol kinase (n-C16:1) (rxn08298_c0), EC 2.7.1.107
   ATP + 1,2-Diacyl-sn-glycerol dihexadec-9-enoyl ⇌ ADP + 1,2-dihexadec-9-enoyl-sn-glycerol 3-phosphate  (cytosol)
   Genes: ATU_RS09235 [Atu1889]

60. Lysophospholipase L1 (2-acylglycerophosphotidate, n-C16:1) (periplasm) (rxn08800_c0), EC 3.1.1.5
   H2O + 1-hexadec-9-enoyl-sn-glycerol 3-phosphate ⇌ 2 H+ + Glycerol-3-phosphate + hexadecenoate  (cytosol)
   Genes: ATU_RS10380 [Atu2126] or ATU_RS18095 [Atu3886]

61. glycerol-3-phosphate acyltransferase (C16:0) (rxn08549_c0), EC 2.3.1.15
   2 H+ + Glycerol-3-phosphate + Palmitoyl-ACP → ACP + 1-hexadecanoyl-sn-glycerol 3-phosphate  (cytosol)
   Genes: plsY [Atu1306] and plsX [Atu1178]

62. 1-hexadecanoyl-sn-glycerol 3-phosphate O-acyltransferase (n-C16:0) (rxn08086_c0), EC 2.3.1.51
   H+ + Palmitoyl-ACP + 1-hexadecanoyl-sn-glycerol 3-phosphate → ACP + 1,2-dihexadecanoyl-sn-glycerol 3-phosphate  (cytosol)
   Genes: olsA [Atu0355] and ATU_RS16750 [Atu3609]

63. diacylglycerol kinase (n-C16:0) (rxn08297_c0), EC 2.7.1.107
   ATP + 1,2-Diacyl-sn-glycerol dihexadecanoyl ⇌ ADP + 1,2-dihexadecanoyl-sn-glycerol 3-phosphate  (cytosol)
   Genes: ATU_RS09235 [Atu1889]

64. CDP-diacylglycerol synthetase (n-C16:0) (rxn08309_c0), EC 2.7.7.41
   CTP + 1,2-dihexadecanoyl-sn-glycerol 3-phosphate ⇌ PPi + H+ + CDP-1,2-dihexadecanoylglycerol  (cytosol)
   Genes: ATU_RS06805 [Atu1379]

65. Phosphatidylserine syntase (n-C16:0) (rxn09208_c0), EC 2.7.8.8
   L-Serine + CDP-1,2-dihexadecanoylglycerol → CMP + 2 H+ + phosphatidylserine dihexadecanoyl  (cytosol)
   Genes: pssA [Atu1062]

66. Phosphatidylserine decarboxylase (n-C16:0) (rxn09200_c0), EC 4.1.1.65
   2 H+ + phosphatidylserine dihexadecanoyl ⇌ CO2 + phosphatidylethanolamine dihexadecanoyl  (cytosol)
   Genes: ATU_RS05265 [Atu1063]

67. Lysophospholipase L1 (2-acylglycerophosphoglycerol, n-C16:1) (periplasm) (rxn08814_c0), EC 3.1.1.5
   H2O + 1-Acyl-sn-glycero-3-phosphoglycerol hexadec-9-enoyl ⇌ H+ + Glycerophosphoglycerol + hexadecenoate  (cytosol)
   Genes: ATU_RS10380 [Atu2126] or ATU_RS18095 [Atu3886]

68. Glycerophosphodiester phosphodiesterase (Glycerophosphoglycerol) (rxn08669_c0), EC 3.1.4.46
   H2O + Glycerophosphoglycerol → H+ + Glycerol-3-phosphate + Glycerol  (cytosol)
   Genes: ATU_RS24245 [Atu5061] and ATU_RS21440 [Atu4572] and ATU_RS23945 [Atu6197] and ugpQ [Atu4212] and ATU_RS06765 [Atu1371] and ATU_RS23705 [Atu6144]

69. Lysophospholipase L2 (2-acylglycerophosphoglycerol, n-C12:0) (rxn08845_c0), EC 3.1.1.5
   H2O + 2-Acyl-sn-glycero-3-phosphoglycerol dodecanoyl ⇌ H+ + ddca + Glycerophosphoglycerol  (cytosol)
   Genes: ATU_RS10380 [Atu2126] or ATU_RS18095 [Atu3886]

70. Lysophospholipase L1 (2-acylglycerophosphoethanolamine, n-C12:0) (periplasm) (rxn08803_c0), EC 3.1.1.5
   H2O + 1-Acyl-sn-glycero-3-phosphoethanolamine dodecanoyl ⇌ H+ + Glycerophosphoethanolamine + ddca  (cytosol)
   Genes: ATU_RS10380 [Atu2126] or ATU_RS18095 [Atu3886]

71. Lysophospholipase L2 (2-acylglycerophosphoethanolamine, n-C18:1) (rxn08844_c0), EC 3.1.1.5
   H2O + 2-Acyl-sn-glycero-3-phosphoethanolamine octadec-11-enoyl ⇌ H+ + Glycerophosphoethanolamine + octadecenoate  (cytosol)
   Genes: ATU_RS10380 [Atu2126] or ATU_RS18095 [Atu3886]

72. Lysophospholipase L2 (2-acylglycerophosphoethanolamine, n-C14:0) (rxn08839_c0), EC 3.1.1.5
   H2O + 2-Acyl-sn-glycero-3-phosphoethanolamine tetradecanoyl ⇌ H+ + Glycerophosphoethanolamine + Myristic acid  (cytosol)
   Genes: ATU_RS10380 [Atu2126] or ATU_RS18095 [Atu3886]

73. Lysophospholipase L2 (2-acylglycerophosphoethanolamine, n-C18:0) (rxn08843_c0), EC 3.1.1.5
   H2O + 2-Acyl-sn-glycero-3-phosphoethanolamine (n-C18:0) ⇌ H+ + Glycerophosphoethanolamine + ocdca  (cytosol)
   Genes: ATU_RS10380 [Atu2126] or ATU_RS18095 [Atu3886]

74. Lysophospholipase L1 (2-acylglycerophosphoethanolamine, n-C14:0) (periplasm) (rxn08804_c0), EC 3.1.1.5
   H2O + 1-Acyl-sn-glycero-3-phosphoethanolamine tetradecanoyl ⇌ H+ + Glycerophosphoethanolamine + Myristic acid  (cytosol)
   Genes: ATU_RS10380 [Atu2126] or ATU_RS18095 [Atu3886]

75. sn-Glycero-3-phosphoethanolamine glycerophosphohydrolase (rxn01073_c0), EC 3.1.4.2, 3.1.4.46
   H2O + Glycerophosphoethanolamine → H+ + Glycerol-3-phosphate + Aminoethanol  (cytosol)
   Genes: ATU_RS24245 [Atu5061] and ATU_RS21440 [Atu4572] and ATU_RS23945 [Atu6197] and ugpQ [Atu4212] and ATU_RS06765 [Atu1371] and ATU_RS23705 [Atu6144]

76. Lysophospholipase L1 (2-acylglycerophosphoethanolamine, n-C16:0) (periplasm) (rxn08806_c0), EC 3.1.1.5
   H2O + 1-Acyl-sn-glycero-3-phosphoethanolamine hexadecanoyl ⇌ H+ + Palmitate + Glycerophosphoethanolamine  (cytosol)
   Genes: ATU_RS10380 [Atu2126] or ATU_RS18095 [Atu3886]

77. Lysophospholipase L1 (2-acylglycerophosphoglycerol, n-C16:0) (periplasm) (rxn08813_c0), EC 3.1.1.5
   H2O + 1-Acyl-sn-glycero-3-phosphoglycerol hexadecanoyl ⇌ H+ + Palmitate + Glycerophosphoglycerol  (cytosol)
   Genes: ATU_RS10380 [Atu2126] or ATU_RS18095 [Atu3886]

78. Lysophospholipase L2 (2-acylglycerophosphoglycerol, n-C16:0) (rxn08848_c0), EC 3.1.1.5
   H2O + 2-Acyl-sn-glycero-3-phosphoglycerol hexadecanoyl ⇌ H+ + Palmitate + Glycerophosphoglycerol  (cytosol)
   Genes: ATU_RS10380 [Atu2126] or ATU_RS18095 [Atu3886]

79. Lysophospholipase L1 (2-acylglycerophosphoglycerol, n-C18:0) (periplasm) (rxn08815_c0), EC 3.1.1.5
   H2O + 1-Acyl-sn-glycero-3-phosphoglycerol octadecanoyl ⇌ H+ + ocdca + Glycerophosphoglycerol  (cytosol)
   Genes: ATU_RS10380 [Atu2126] or ATU_RS18095 [Atu3886]

80. Lysophospholipase L2 (2-acylglycerophosphoglycerol, n-C18:0) (rxn08850_c0), EC 3.1.1.5
   H2O + 2-Acyl-sn-glycero-3-phosphoglycerol octadecanoyl ⇌ H+ + ocdca + Glycerophosphoglycerol  (cytosol)
   Genes: ATU_RS10380 [Atu2126] or ATU_RS18095 [Atu3886]

81. Lysophospholipase L1 (2-acylglycerophosphoglycerol, n-C14:1) (periplasm) (rxn08812_c0), EC 3.1.1.5
   H2O + 1-Acyl-sn-glycero-3-phosphoglycerol tetradec-7-enoyl ⇌ H+ + Glycerophosphoglycerol + tetradecenoate  (cytosol)
   Genes: ATU_RS10380 [Atu2126] or ATU_RS18095 [Atu3886]

82. Lysophospholipase L2 (2-acylglycerophosphoglycerol, n-C14:0) (rxn08846_c0), EC 3.1.1.5
   H2O + 2-Acyl-sn-glycero-3-phosphoglycerol tetradecanoyl ⇌ H+ + Glycerophosphoglycerol + Myristic acid  (cytosol)
   Genes: ATU_RS10380 [Atu2126] or ATU_RS18095 [Atu3886]

83. Lysophospholipase L2 (2-acylglycerophosphoglycerol, n-C18:1) (rxn08851_c0), EC 3.1.1.5
   H2O + 2-Acyl-sn-glycero-3-phosphoglycerol octadec-11-enoyl ⇌ H+ + Glycerophosphoglycerol + octadecenoate  (cytosol)
   Genes: ATU_RS10380 [Atu2126] or ATU_RS18095 [Atu3886]

84. Lysophospholipase L1 (2-acylglycerophosphoglycerol, n-C12:0) (periplasm) (rxn08810_c0), EC 3.1.1.5
   H2O + 1-Acyl-sn-glycero-3-phosphoglycerol dodecanoyl ⇌ H+ + ddca + Glycerophosphoglycerol  (cytosol)
   Genes: ATU_RS10380 [Atu2126] or ATU_RS18095 [Atu3886]

85. Lysophospholipase L1 (2-acylglycerophosphoglycerol, n-C14:0) (periplasm) (rxn08811_c0), EC 3.1.1.5
   H2O + 1-Acyl-sn-glycero-3-phosphoglycerol tetradecanoyl ⇌ H+ + Glycerophosphoglycerol + Myristic acid  (cytosol)
   Genes: ATU_RS10380 [Atu2126] or ATU_RS18095 [Atu3886]

86. Lysophospholipase L1 (2-acylglycerophosphoglycerol, n-C18:1) (periplasm) (rxn08816_c0), EC 3.1.1.5
   H2O + 1-Acyl-sn-glycero-3-phosphoglycerol octadec-11-enoyl ⇌ H+ + Glycerophosphoglycerol + octadecenoate  (cytosol)
   Genes: ATU_RS10380 [Atu2126] or ATU_RS18095 [Atu3886]

87. Lysophospholipase L2 (2-acylglycerophosphoglycerol, n-C16:1) (rxn08849_c0), EC 3.1.1.5
   H2O + 2-Acyl-sn-glycero-3-phosphoglycerol hexadec-9-enoyl ⇌ H+ + Glycerophosphoglycerol + hexadecenoate  (cytosol)
   Genes: ATU_RS10380 [Atu2126] or ATU_RS18095 [Atu3886]

88. Lysophospholipase L2 (2-acylglycerophosphoethanolamine, n-C16:1) (rxn08842_c0), EC 3.1.1.5
   H2O + 2-Acyl-sn-glycero-3-phosphoethanolamine hexadec-9-enoyl ⇌ H+ + Glycerophosphoethanolamine + hexadecenoate  (cytosol)
   Genes: ATU_RS10380 [Atu2126] or ATU_RS18095 [Atu3886]

89. Lysophospholipase L1 (2-acylglycerophosphoethanolamine, n-C14:1) (periplasm) (rxn08805_c0), EC 3.1.1.5
   H2O + 1-Acyl-sn-glycero-3-phosphoethanolamine tetradec-7-enoyl ⇌ H+ + Glycerophosphoethanolamine + tetradecenoate  (cytosol)
   Genes: ATU_RS10380 [Atu2126] or ATU_RS18095 [Atu3886]

90. 1-tetradec-7-enoyl-sn-glycerol 3-phosphate O-acyltransferase (n-C14:1) (rxn08085_c0), EC 2.3.1.51
   H+ + Tetradecenoyl-ACP + 1-tetradec-7-enoyl-sn-glycerol 3-phosphate → ACP + 1,2-ditetradec-7-enoyl-sn-glycerol 3-phosphate  (cytosol)
   Genes: olsA [Atu0355] and ATU_RS16750 [Atu3609]

91. diacylglycerol kinase (n-C14:1) (rxn08296_c0), EC 2.7.1.107
   ATP + 1,2-Diacyl-sn-glycerol ditetradec-7-enoyl ⇌ ADP + 1,2-ditetradec-7-enoyl-sn-glycerol 3-phosphate  (cytosol)
   Genes: ATU_RS09235 [Atu1889]

92. CDP-diacylglycerol synthetase (n-C14:1) (rxn08308_c0), EC 2.7.7.41
   CTP + 1,2-ditetradec-7-enoyl-sn-glycerol 3-phosphate ⇌ PPi + H+ + CDP-1,2-ditetradec-7-enoylglycerol  (cytosol)
   Genes: ATU_RS06805 [Atu1379]

93. Phosphatidylserine syntase (n-C14:1) (rxn09207_c0), EC 2.7.8.8
   L-Serine + CDP-1,2-ditetradec-7-enoylglycerol → CMP + 2 H+ + phosphatidylserine ditetradec-7-enoyl  (cytosol)
   Genes: pssA [Atu1062]

94. Phosphatidylserine decarboxylase (n-C14:1) (rxn09199_c0), EC 4.1.1.65
   2 H+ + phosphatidylserine ditetradec-7-enoyl ⇌ CO2 + phosphatidylethanolamine ditetradec-7-enoyl  (cytosol)
   Genes: ATU_RS05265 [Atu1063]

95. 1-octadecanoyl-sn-glycerol 3-phosphate O-acyltransferase (n-C18:0) (rxn08088_c0), EC 2.3.1.51
   2 H+ + Octadecanoyl-ACP + 1-octadecanoyl-sn-glycerol 3-phosphate → ACP + 1,2-dioctadecanoyl-sn-glycerol 3-phosphate  (cytosol)
   Genes: olsA [Atu0355] and ATU_RS16750 [Atu3609]

96. CDP-diacylglycerol synthetase (n-C18:0) (rxn08311_c0), EC 2.7.7.41
   CTP + 1,2-dioctadecanoyl-sn-glycerol 3-phosphate ⇌ PPi + H+ + CDP-1,2-dioctadecanoylglycerol  (cytosol)
   Genes: ATU_RS06805 [Atu1379]

97. Phosphatidylserine syntase (n-C18:0) (rxn09210_c0), EC 2.7.8.8
   L-Serine + CDP-1,2-dioctadecanoylglycerol → CMP + 2 H+ + phosphatidylserine dioctadecanoyl  (cytosol)
   Genes: pssA [Atu1062]

98. Phosphatidylserine decarboxylase (n-C18:0) (rxn09202_c0), EC 4.1.1.65
   2 H+ + phosphatidylserine dioctadecanoyl ⇌ CO2 + phosphatidylethanolamine dioctadecanoyl  (cytosol)
   Genes: ATU_RS05265 [Atu1063]

99. diacylglycerol kinase (n-C18:0) (rxn08299_c0), EC 2.7.1.107
   ATP + 1,2-Diacyl-sn-glycerol dioctadecanoyl ⇌ ADP + 1,2-dioctadecanoyl-sn-glycerol 3-phosphate  (cytosol)
   Genes: ATU_RS09235 [Atu1889]

100. sn-Glycero-3-phosphocholine glycerophosphohydrolase (rxn00758_c0), EC 3.1.4.2, 3.1.4.46
   H2O + Glycerophosphocholine → H+ + Glycerol-3-phosphate + Choline  (cytosol)
   Genes: ATU_RS24245 [Atu5061] and ATU_RS21440 [Atu4572] and ATU_RS23945 [Atu6197] and ugpQ [Atu4212] and ATU_RS06765 [Atu1371] and ATU_RS23705 [Atu6144]

101. Lysophospholipase L2 (2-acylglycerophosphoglycerol, n-C14:1) (rxn08847_c0), EC 3.1.1.5
   H2O + 2-Acyl-sn-glycero-3-phosphoglycerol tetradec-7-enoyl → H+ + Glycerophosphoglycerol + tetradecenoate  (cytosol)
   Genes: ATU_RS10380 [Atu2126] or ATU_RS18095 [Atu3886]

102. Lysophospholipase L2 (2-acylglycerophosphoethanolamine, n-C14:1) (rxn08840_c0), EC 3.1.1.5
   H2O + 2-Acyl-sn-glycero-3-phosphoethanolamine tetradec-7-enoyl → H+ + Glycerophosphoethanolamine + tetradecenoate  (cytosol)
   Genes: ATU_RS10380 [Atu2126] or ATU_RS18095 [Atu3886]

103. Lysophospholipase L1 (2-acylglycerophosphoethanolamine, n-C18:0) (periplasm) (rxn08808_c0), EC 3.1.1.5
   H2O + H+ + L-2-Lysophosphatidylethanolamine → Glycerophosphoethanolamine + ocdca  (cytosol)
   Genes: ATU_RS10380 [Atu2126] or ATU_RS18095 [Atu3886]

104. Lysophospholipase L2 (2-acylglycerophosphotidate, n-C14:1) (rxn08819_c0), EC 3.1.1.5
   H2O + 2-tetradec-7-enoyl-sn-glycerol 3-phosphate → 2 H+ + Glycerol-3-phosphate + tetradecenoate  (cytosol)
   Genes: ATU_RS10380 [Atu2126] or ATU_RS18095 [Atu3886]

Genes: ATU_RS10380, ATU_RS18095, olsA, ATU_RS16750, ATU_RS09235, ATU_RS06805, pssA, ATU_RS24245, ATU_RS21440, ATU_RS23945, ugpQ, ATU_RS06765, ATU_RS23705, ATU_RS05265, ATU_RS12710, ATU_RS12900, plsY, plsX, pgsA, ATU_RS18155, ATU_RS16595